GCF_009874205.1 (pascalaldo/bigg_models_data): Secondary transporters
Organism: an organism or community that the file does not name
9 reactions and 7 genes.
The model file names no subsystems; reactions are grouped by the subsystem or pathway that their identifiers have in BiGG, VMH, KEGG or MetaCyc, so a group may be only a fragment of its pathway.

reaction | equation | compartment | EC | gene rule | PMID
CELBt2 | Cellobiose [extracellular space] + H+ [extracellular space] => Cellobiose [cytosol] + H+ [cytosol] | several | - | CLOINNGCF_009874205_21105 | -
GALt2_3 | Beta D-Galactose [extracellular space] + H+ [extracellular space] => Beta D-Galactose [cytosol] + H+ [cytosol] | several | - | CLOINNGCF_009874205_21105 | -
GLCAt2 | Alpha D-glucose [extracellular space] + H+ [extracellular space] => Alpha D-glucose [cytosol] + H+ [cytosol] | several | - | CLOINNGCF_009874205_21105 | -
MALt3r | H+ [extracellular space] + L-Malate [cytosol] => H+ [cytosol] + L-Malate [extracellular space] | several | - | CLOINNGCF_009874205_18710 or CLOINNGCF_009874205_18775 | -
NAt6 | H+ [extracellular space] + Sodium [extracellular space] => H+ [cytosol] + Sodium [cytosol] | several | - | CLOINNGCF_009874205_07875 | -
SBTt2: D sorbitol transport in via proton symport | H+ [extracellular space] + D-Sorbitol [extracellular space] => H+ [cytosol] + D-Sorbitol [cytosol] | several | - | CLOINNGCF_009874205_21105 | -
XANt3 | Uracil [extracellular space] + Xanthine [extracellular space] => Uracil [cytosol] + Xanthine [cytosol] | several | - | CLOINNGCF_009874205_18910 | -
r1143: Major Facilitator(MFS) TCDB:2.A.18.6.3 | L-Aspartate [extracellular space] + Sodium [extracellular space] => L-Aspartate [cytosol] + Sodium [cytosol] | several | - | CLOINNGCF_009874205_17690 | -
r2136: Major Facilitator(MFS) TCDB:2.A.1.14.6 | Sodium [extracellular space] + Phosphate [extracellular space] => Sodium [cytosol] + Phosphate [cytosol] | several | - | CLOINNGCF_009874205_19390 | -

Genes: CLOINNGCF_009874205_21105, CLOINNGCF_009874205_18710, CLOINNGCF_009874205_18775, CLOINNGCF_009874205_07875, CLOINNGCF_009874205_18910, CLOINNGCF_009874205_17690, CLOINNGCF_009874205_19390